AGORA2 Escherichia coli FDA505: Xenobiotics metabolism
Organism: Escherichia coli FDA505
37 reactions and 40 genes.

reaction | equation | compartment | EC | gene rule | PMID
2-Aryl-2-methylmalonate carboxy-lyase | 2-Aryl-2-methylmalonate + H+ <=> 2-Arylpropionate + CO2 | cytosol | - | ECFDA505_RS10260 or WP_001283490.1 | -
alcophosphamide:NAD+ oxidoreductase | Aldophosphamide + H+ + NADH <=> Alcophosphamide + NAD+ | cytosol | - | ECFDA505_RS04750 or ECFDA505_RS00770 or ECFDA505_RS16740 or ECFDA505_RS22820 or ECFDA505_RS04245 | -
2-carboxybenzaldehyde dehydrogenase | H2O + NAD+ + o-Formylbenzoic acid <=> 2 H+ + NADH + Phthalate | cytosol | - | WP_000799956.1 or ECFDA505_RS05360 | -
Cyclohexylamine:oxygen oxidoreductase (deaminating) | Cyclohexylamine + H2O + O2 => Cyclohexanone + Hydrogen peroxide + Ammonium | cytosol | - | ECFDA505_RS09310 or WP_001094279.1 | -
(1-Hydroxycyclohexan-1-yl)acetyl-CoA cyclohexanone-lyase | (1-Hydroxycyclohexan-1-yl)acetyl-CoA <=> Acetyl-CoA + Cyclohexanone + H+ | cytosol | - | WP_001013510.1 or ECFDA505_RS22685 | -
cyclohexane-1,2-dione acylhydrolase (decyclizing) | 6-Oxohexanoate + H+ <=> Cyclohexan-1,2-dione + H2O | cytosol | - | ECFDA505_RS11560 | -
cis-2-Chloro-4-carboxymethylenebut-2-en-1,4-olide cis-trans-isomerase | cis-2-Chlorodienelactone <=> trans-2-Chlorodienelactone | cytosol | - | ECFDA505_RS11565 or WP_001303591.1 | -
cis-3-Chloro-2-propene-1-ol:NAD+ oxidoreductase | cis-3-Chloro-2-propene-1-ol + NAD+ <=> cis-3-Chloroallyl aldehyde + H+ + NADH | cytosol | - | ECFDA505_RS04750 or ECFDA505_RS00770 or ECFDA505_RS16740 or ECFDA505_RS22820 or ECFDA505_RS04245 | -
Cephalosporin-C acetylhdrolase | Cephalosporin C + H2O <=> Acetate + Deacetylcephalosporin C + H+ | cytosol | - | WP_072140340.1 | -
Dichloromethane chloride-lyase (chloride-hydrolysing) | Dichloromethane + H2O <=> 2 Hydrochloric Acid + formaldehyde | cytosol | - | WP_000281680.1 or ECFDA505_RS03015 or ECFDA505_RS07040 | -
formaldehyde:NAD+ oxidoreductase (mycothiol-formylating) | formaldehyde + Mycothiol + NAD+ <=> H+ + NADH + S-Formylmycothiol | cytosol | - | WP_000799956.1 or ECFDA505_RS05360 | -
5,6-dihydro-5-fluorouracil amidohydrolase | 5,6-Dihydro-5-fluorouracil + H2O <=> alpha-Fluoro-beta-ureidopropionic acid + H+ | cytosol | - | ECFDA505_RS01295 | -
5-deoxy-5-fluorocytidine aminohydrolase | 5-Deoxy-5-fluorocytidine + H2O + H+ <=> 5-Deoxy-5-fluorouridine + Ammonium | cytosol | - | ECFDA505_RS21800 | -
N-Formimino-L-aspartate iminohydrolase | H2O + N-Formimino-L-aspartate <=> N-Formyl-L-aspartate + Ammonium | cytosol | - | ECFDA505_RS21860 | -
ATP:5-fluorodeoxyuridine 5-phosphotransferase | 5-Fluorodeoxyuridine + ATP <=> 5-Fluorodeoxyuridine monophosphate + ADP | cytosol | - | WP_001173673.1 | -
ATP:5-fluorouridine 5-phosphotransferase | 5-Fluorouridine + ATP <=> 5-Fluorouridine monophosphate + ADP | cytosol | - | WP_000808389.1 or ECFDA505_RS08310 | -
5-fluorouridine monophosphate:diphosphate phospho-alpha-D-ribosyl-transferase | 5-Fluorouracil + H+ + 5-Phospho-alpha-D-ribose 1-diphosphate <=> 5-Fluorouridine monophosphate + Diphosphate | cytosol | - | WP_000334221.1 or ECFDA505_RS10730 | -
ATP:guanidinoethyyl-methyl-phosphate phosphotransferase | ATP + Guanidinoethyl methyl phosphate <=> ADP + H+ + N-Phosphoguanidinoethyl methyl phosphate | cytosol | - | WP_000529576.1 or ECFDA505_RS09690 | -
3-(hydroxyamino)phenol hydroxymutase | 3-Hydroxyaminophenol <=> Aminohydroquinone | cytosol | - | WP_010904532.1 | -
4-Hydroxybenzoylformate carboxy-lyase | 4-Hydroxybenzoylformate + H+ <=> 4-Hydroxybenzaldehyde (iJN746) + CO2 | cytosol | - | ECFDA505_RS13595 | -
Trichloroethanol:NAD+ Oxidoreductase | Chloral Hydrate + H+ + NADH => Trichloroethanol + H2O + NAD+ | cytosol | 1.1.1.1 | ECFDA505_RS04245 or ECFDA505_RS22820 or ECFDA505_RS16740 or ECFDA505_RS00770 or ECFDA505_RS04750 | -
4-Hydroxymethylsalicylaldehyde: NAD+ Oxidoreductase | 2-Hydroxy-4-hydroxymethyl-benzaldehyde + H2O + NAD+ <=> 4-Hydroxymethylsalicylate + 2 H+ + NADH | cytosol | - | WP_000799956.1 or ECFDA505_RS05360 | -
1-Hydroxy-2-naphthaldehyde: NAD+ Oxidoreductase | 1-Hydroxy-2-naphthaldehyde + H2O + NAD+ <=> 1-Hydroxy-2-naphthoate + 2 H+ + NADH | cytosol | - | ECFDA505_RS05360 or WP_000799956.1 | -
2-hydroxy-6-oxocyclohexane-1-carbonyl-CoA hydrolase (decyclizing) | 6-Oxo-2-hydroxycyclohexane-1-carboxyl-CoA + H2O <=> 3-Hydroxypimelyl-CoA + H+ | cytosol | - | ECFDA505_RS11475 or ECFDA505_RS22670 | -
4-hydroxy-5-phenyltetrahydro-1,3-oxazin-2-one:NAD+ oxidoreductase | 4-Hydroxy-5-phenyltetrahydro-1,3-oxazin-2-one + NAD+ <=> 5-Phenyl-1,3-oxazinane-2,4-dione + H+ + NADH | cytosol | - | ECFDA505_RS22820 or ECFDA505_RS04245 or ECFDA505_RS16740 or ECFDA505_RS00770 or ECFDA505_RS04750 | -
3-Isopropylbut-3-enoyl-CoA thioesterase | 3-Isopropylbut-3-enoyl-CoA + H2O <=> 3-Isopropylbut-3-enoic acid + CoA + 2 H+ | cytosol | - | ECFDA505_RS22670 or ECFDA505_RS11475 | -
2-Ketocyclohexane-1-carboxyl-CoA Hydrolase | 2-Oxocyclohexane-1-carbonyl-CoA + H2O <=> 2 H+ + Pimeloyl-CoA | cytosol | - | ECFDA505_RS22670 or ECFDA505_RS11475 | -
ATP:5-methyldeoxycytidine-5-phosphate phosphotransferase | ATP + Deoxy-5-methylcytidylate <=> 5-Methyldeoxycytidine diphosphate + ADP | cytosol | - | WP_000224573.1 | -
3-Methylsalicylaldehyde: NAD+ Oxidoreductase | H2O + 2-Hydroxy-3-methylbenzaldehyde + NAD+ <=> 3-Methylsalicylate + 2 H+ + NADH | cytosol | - | ECFDA505_RS05360 or WP_000799956.1 | -
1-Naphthaldehyde: NAD+ Oxidoreductase | 1-Naphthaldehyde + H2O + NAD+ <=> alpha-Naphthoic acid + 2 H+ + NADH | cytosol | - | ECFDA505_RS05360 or WP_000799956.1 | -
2-Naphthaldehyde: NAD+ Oxidoreductase | 2-Naphthaldehyde + H2O + NAD+ <=> beta-Naphthoic acid + 2 H+ + NADH | cytosol | - | WP_000799956.1 or ECFDA505_RS05360 | -
Penicillin hydrolase | H2O + Penicillin <=> H+ + Penicilloic acid | cytosol | - | ECFDA505_RS01295 | -
Penicillin G Hydrolase | H2O + Penicillin G => Benzylpenicilloic acid + H+ | cytosol | - | ECFDA505_RS01295 | -
2-phenyl-1,3-propanediol monocarbamate:NAD+ oxidoreductase | 2-Phenyl-1,3-propanediol monocarbamate + NAD+ <=> 3-Carbamoyl-2-phenylpropionaldehyde + H+ + NADH | cytosol | - | ECFDA505_RS22820 or ECFDA505_RS04245 or ECFDA505_RS16740 or ECFDA505_RS00770 or ECFDA505_RS04750 | -
trans-3-Chloro-2-propene-1-ol:NAD+ oxidoreductase | NAD+ + trans-3-Chloro-2-propene-1-ol <=> H+ + NADH + trans-3-Chloroallyl aldehyde | cytosol | - | ECFDA505_RS22820 or ECFDA505_RS04245 or ECFDA505_RS00770 or ECFDA505_RS16740 or ECFDA505_RS04750 | -
6-thioinosine 5-monophosphate:NAD+ oxidoreductase | 6-Thioinosine 5-monophosphate + H2O + NAD+ <=> 6-Thioxanthine 5-monophosphate + H+ + NADH | cytosol | - | WP_001299507.1 | -
ATP:viomycin O-phosphotransferase | ATP + Viomycin <=> ADP + H+ + O-Phosphoviomycin | cytosol | - | ECFDA505_RS18625 or ECFDA505_RS01850 or WP_000024297.1 or WP_000002907.1 | -

Genes: ECFDA505_RS10260, WP_001283490.1, ECFDA505_RS04750, ECFDA505_RS00770, ECFDA505_RS16740, ECFDA505_RS22820, ECFDA505_RS04245, WP_000799956.1, ECFDA505_RS05360, ECFDA505_RS09310, WP_001094279.1, ECFDA505_RS11560, ECFDA505_RS11565, WP_001303591.1, WP_072140340.1, WP_000281680.1, ECFDA505_RS03015, ECFDA505_RS07040, ECFDA505_RS01295, ECFDA505_RS21800, ECFDA505_RS21860, WP_001173673.1, WP_000808389.1, ECFDA505_RS08310, WP_000334221.1, ECFDA505_RS10730, WP_000529576.1, ECFDA505_RS09690, WP_010904532.1, ECFDA505_RS13595, WP_001013510.1, ECFDA505_RS22685, ECFDA505_RS11475, ECFDA505_RS22670, WP_000224573.1, WP_001299507.1, ECFDA505_RS18625, ECFDA505_RS01850, WP_000024297.1, WP_000002907.1